Folate biosynthesis in Acinetobacter baumannii strain 509173.8
Subsystem of iCN718 strain model 509173.8, a genome-scale metabolic model of Acinetobacter baumannii strain 509173.8. It holds 14 reactions and 17 genes.

- GTP C10H12N5O14P3 + H2O => 2-Amino-4-hydroxy-6-(erythro-1,2,3-trihydroxypropyl)dihydropteridine triphosphate + Formate + H+ in the cytosol. GTP cyclohydrolase I (EC 3.5.4.16), encoded by ABAYE1113.
- 2-Amino-4-hydroxy-6-(erythro-1,2,3-trihydroxypropyl)dihydropteridine triphosphate => 6-Pyruvoyl-5,6,7,8-tetrahydropterin + Inorganic triphosphate in the cytosol. 6-pyruvoyltetrahydropterin synthase (EC 4.2.3.12), encoded by ABAYE2067.
- 2-Amino-4-hydroxy-6-(erythro-1,2,3-trihydroxypropyl)dihydropteridine triphosphate + 3 H2O <=> Dihydroneopterin + 2 H+ + 3 Phosphate in the cytosol. Alkaline phosphatase  Dihydroneopterin (EC 3.1.3.1), encoded by ABAYE0811.
- Dihydroneopterin <=> 2 Amino 4 hydroxy 6 hydroxymethyl 7 8 dihydropteridine C7H9N5O2 + Glycolaldehyde in the cytosol. Dihydroneopterin aldolase, encoded by ABAYE1417.
- 2 Amino 4 hydroxy 6 hydroxymethyl 7 8 dihydropteridine C7H9N5O2 + ATP C10H12N5O13P3 => 2 Amino 4 hydroxy 6 hydroxymethyl 7 8 dihydropteridine diphosphate C7H8N5O8P2 + AMP C10H12N5O7P + H+ in the cytosol. 2-amino-4-hydroxy-6-hydroxymethyldihydropteridine diphosphokinase, encoded by ABAYE1418 or ABAYE3176.
- 2 Amino 4 hydroxy 6 hydroxymethyl 7 8 dihydropteridine diphosphate C7H8N5O8P2 + 4-Aminobenzoate => Dihydropteroate in the cytosol. DHPSSS, encoded by ABAYE0807 or ABAYE3568 or ABAYE3612 or ABAYE3616.
- ATP C10H12N5O13P3 + Dihydropteroate + L-Glutamate => ADP C10H12N5O10P2 + 7,8-Dihydrofolate + H+ + Phosphate in the cytosol. Dihydrofolate synthase (EC 6.3.2.12, 6.3.2.17), encoded by ABAYE0615.
- 2 Amino 4 hydroxy 6 hydroxymethyl 7 8 dihydropteridine C7H9N5O2 + 4-Aminobenzoate => Dihydropteroate + H2O in the cytosol. Dihydropteroate synthase, encoded by ABAYE0807 or ABAYE3568 or ABAYE3612 or ABAYE3616.
- Dihydroneopterin monophosphate + H2O => Dihydroneopterin + Phosphate in the cytosol. Dihydroneopterin monophosphate dephosphorylase (EC 3.6.1, 3.6.1.-), encoded by ABAYE3429.
- Chorismate + L-Glutamine => 4-amino-4-deoxychorismate + L-Glutamate in the cytosol. 4-amino-4-deoxychorismate synthase (EC 2.6.1.85), encoded by ABAYE0931.
- 4-amino-4-deoxychorismate => 4-Aminobenzoate + H+ + Pyruvate in the cytosol. 4-aminobenzoate synthase (EC 4.1.3.38), encoded by ABAYE3129.
- Folate + H+ + NADH => 7,8-Dihydrofolate + NAD+ in the cytosol. Dihydrofolate:NAD+ oxidoreductase (EC 1.5.1.3), encoded by ABAYE3315 or ABAYE3614 or ABAYE3644.
- Folate + 2 H+ + 2 NADH => 2 NAD+ + 5,6,7,8-Tetrahydrofolate in the cytosol. 5,6,7,8-Tetrahydrofolate:NAD+ oxidoreductase (EC 1.5.1.3), encoded by ABAYE3315 or ABAYE3614 or ABAYE3644.
- Folate + 2 H+ + 2 NADPH => 2 NADP+ + 5,6,7,8-Tetrahydrofolate in the cytosol. 5,6,7,8-Tetrahydrofolate:NADP+ oxidoreductase (EC 1.5.1.3), encoded by ABAYE3315 or ABAYE3614 or ABAYE3644.

Genes: ABAYE1113, ABAYE3429, ABAYE1417, ABAYE1418, ABAYE3176, ABAYE3129, ABAYE0931, ABAYE0807, ABAYE3568, ABAYE3612, ABAYE3616, ABAYE0615, ABAYE3315, ABAYE3614, ABAYE3644, ABAYE2067, ABAYE0811